carve_LBmedium_Btheta (inestm28/BioinformaticsDissertation2022): Thiamine metabolism
Organism: an organism or community that the file does not name
3 reactions and 2 genes.
The model file names no subsystems; reactions are grouped by the subsystem or pathway that their identifiers have in BiGG, VMH, KEGG or MetaCyc, so a group may be only a fragment of its pathway.

reaction | equation | compartment | EC | gene rule | PMID
Thiamin phosphatase | H2O + Thiamin monophosphate => Phosphate + Thiamin | cytosol | 3.1.3.2 | - | -
Thiamine diphosphokinase | ATP + Thiamin => AMP + H+ + Thiamine diphosphate | cytosol | 2.7.6.2 | WP_011108280.1 | -
Thiaminase | H2O + Thiamin => 4-Amino-5-hydroxymethyl-2-methylpyrimidine + 4-Methyl-5-(2-hydroxyethyl)-thiazole + H+ | cytosol | 3.5.99.2 | WP_011108665.1 | -